# Fatty acid metabolism - Mammaliicoccus vitulinus
KEGG pathway mvt01212
Organism: Mammaliicoccus vitulinus (Prokaryotes > Bacteria > Bacilli > Mammaliicoccus)
Projected from a reference pathway through KEGG orthologs, so not all of it need apply to this organism.
Class: Pathway map

Fatty acid biosynthesis, elongation (module M00083, complete in this genome):
Step 1: Acetyl-[acyl-carrier protein] + Malonyl-[acyl-carrier protein] => Acetoacetyl-[acp]. Acetyl-[acyl-carrier protein] + Malonyl-[acyl-carrier protein] <=> Acetoacetyl-[acp] + CO2 + Acyl-carrier protein (R04355, EC 2.3.1.179). Catalysed by 3-oxoacyl-[acyl-carrier-protein] synthase II: fabF (I6J10_01975).
Step 2: Acetoacetyl-[acp] => (3R)-3-Hydroxybutanoyl-[acyl-carrier protein]. (3R)-3-Hydroxybutanoyl-[acyl-carrier protein] + NADP+ <=> Acetoacetyl-[acp] + NADPH + H+ (R04533, EC 1.1.1.100). Catalysed by 3-oxoacyl-[acyl-carrier protein] reductase: fabG (I6J10_03315), I6J10_03660, I6J10_10395.
Step 3: (3R)-3-Hydroxybutanoyl-[acyl-carrier protein] => But-2-enoyl-[acyl-carrier protein]. (3R)-3-Hydroxybutanoyl-[acyl-carrier protein] <=> But-2-enoyl-[acyl-carrier protein] + H2O (R04428, EC 4.2.1.59). Catalysed by 3-hydroxyacyl-[acyl-carrier-protein] dehydratase: fabZ (I6J10_07840).
Step 4: But-2-enoyl-[acyl-carrier protein] => Butyryl-[acp]. Butyryl-[acp] + NAD+ <=> But-2-enoyl-[acyl-carrier protein] + NADH + H+ (R04429, EC 1.3.1.9). Catalysed by enoyl-[acyl-carrier protein] reductase I: fabI (I6J10_02095). Alternatively: Butyryl-[acp] + NADP+ <=> But-2-enoyl-[acyl-carrier protein] + NADPH + H+ (R04430, EC 1.3.1.10). Catalysed by enoyl-[acyl-carrier protein] reductase I: fabI.
Step 5: Butyryl-[acp] + Malonyl-[acyl-carrier protein] => 3-Oxohexanoyl-[acp]. Butyryl-[acp] + Malonyl-[acyl-carrier protein] <=> 3-Oxohexanoyl-[acp] + CO2 + Acyl-carrier protein (R04952, EC 2.3.1.179). Catalysed by 3-oxoacyl-[acyl-carrier-protein] synthase II: fabF.
Step 6: 3-Oxohexanoyl-[acp] => (3R)-3-Hydroxyhexanoyl-[acyl-carrier protein]. (3R)-3-Hydroxyhexanoyl-[acyl-carrier protein] + NADP+ <=> 3-Oxohexanoyl-[acp] + NADPH + H+ (R04953, EC 1.1.1.100). Catalysed by 3-oxoacyl-[acyl-carrier protein] reductase: fabG, I6J10_03660, I6J10_10395.
Step 7: (3R)-3-Hydroxyhexanoyl-[acyl-carrier protein] => trans-Hex-2-enoyl-[acp]. (3R)-3-Hydroxyhexanoyl-[acyl-carrier protein] <=> trans-Hex-2-enoyl-[acp] + H2O (R04954, EC 4.2.1.59). Catalysed by 3-hydroxyacyl-[acyl-carrier-protein] dehydratase: fabZ.
Step 8: trans-Hex-2-enoyl-[acp] => Hexanoyl-[acp]. Hexanoyl-[acp] + NAD+ <=> trans-Hex-2-enoyl-[acp] + NADH + H+ (R04955, EC 1.3.1.9). Catalysed by enoyl-[acyl-carrier protein] reductase I: fabI. Alternatively: Hexanoyl-[acp] + NADP+ <=> trans-Hex-2-enoyl-[acp] + NADPH + H+ (R04956, EC 1.3.1.10). Catalysed by enoyl-[acyl-carrier protein] reductase I: fabI.
Step 9: Hexanoyl-[acp] + Malonyl-[acyl-carrier protein] => 3-Oxooctanoyl-[acp]. Hexanoyl-[acp] + Malonyl-[acyl-carrier protein] <=> 3-Oxooctanoyl-[acp] + CO2 + Acyl-carrier protein (R04957, EC 2.3.1.179). Catalysed by 3-oxoacyl-[acyl-carrier-protein] synthase II: fabF.
Step 10: 3-Oxooctanoyl-[acp] => (3R)-3-Hydroxyoctanoyl-[acyl-carrier protein]. (3R)-3-Hydroxyoctanoyl-[acyl-carrier protein] + NADP+ <=> 3-Oxooctanoyl-[acp] + NADPH + H+ (R04536, EC 1.1.1.100). Catalysed by 3-oxoacyl-[acyl-carrier protein] reductase: fabG, I6J10_03660, I6J10_10395.
Step 11: (3R)-3-Hydroxyoctanoyl-[acyl-carrier protein] => trans-Oct-2-enoyl-[acp]. (3R)-3-Hydroxyoctanoyl-[acyl-carrier protein] <=> trans-Oct-2-enoyl-[acp] + H2O (R04537, EC 4.2.1.59). Catalysed by 3-hydroxyacyl-[acyl-carrier-protein] dehydratase: fabZ.
Step 12: trans-Oct-2-enoyl-[acp] => Octanoyl-[acp]. Octanoyl-[acp] + NAD+ <=> trans-Oct-2-enoyl-[acp] + NADH + H+ (R04958, EC 1.3.1.9). Catalysed by enoyl-[acyl-carrier protein] reductase I: fabI. Alternatively: Octanoyl-[acp] + NADP+ <=> trans-Oct-2-enoyl-[acp] + NADPH + H+ (R04959, EC 1.3.1.10). Catalysed by enoyl-[acyl-carrier protein] reductase I: fabI.
Step 13: Octanoyl-[acp] + Malonyl-[acyl-carrier protein] => 3-Oxodecanoyl-[acp]. Octanoyl-[acp] + Malonyl-[acyl-carrier protein] <=> 3-Oxodecanoyl-[acp] + CO2 + Acyl-carrier protein (R04960, EC 2.3.1.179). Catalysed by 3-oxoacyl-[acyl-carrier-protein] synthase II: fabF.
Step 14: 3-Oxodecanoyl-[acp] => (3R)-3-Hydroxydecanoyl-[acyl-carrier protein]. (3R)-3-Hydroxydecanoyl-[acyl-carrier protein] + NADP+ <=> 3-Oxodecanoyl-[acp] + NADPH (R04534, EC 1.1.1.100). Catalysed by 3-oxoacyl-[acyl-carrier protein] reductase: fabG, I6J10_03660, I6J10_10395.
Step 15: (3R)-3-Hydroxydecanoyl-[acyl-carrier protein] => trans-Dec-2-enoyl-[acp]. (3R)-3-Hydroxydecanoyl-[acyl-carrier protein] <=> trans-Dec-2-enoyl-[acp] + H2O (R04535, EC 4.2.1.59). Catalysed by 3-hydroxyacyl-[acyl-carrier-protein] dehydratase: fabZ.
Step 16: trans-Dec-2-enoyl-[acp] => Decanoyl-[acp]. Decanoyl-[acp] + NAD+ <=> trans-Dec-2-enoyl-[acp] + NADH + H+ (R04961, EC 1.3.1.9). Catalysed by enoyl-[acyl-carrier protein] reductase I: fabI. Alternatively: Decanoyl-[acp] + NADP+ <=> trans-Dec-2-enoyl-[acp] + NADPH + H+ (R04962, EC 1.3.1.10). Catalysed by enoyl-[acyl-carrier protein] reductase I: fabI.
Step 17: Decanoyl-[acp] + Malonyl-[acyl-carrier protein] => 3-Oxododecanoyl-[acp]. Decanoyl-[acp] + Malonyl-[acyl-carrier protein] <=> 3-Oxododecanoyl-[acp] + CO2 + Acyl-carrier protein (R04963, EC 2.3.1.179). Catalysed by 3-oxoacyl-[acyl-carrier-protein] synthase II: fabF.
Step 18: 3-Oxododecanoyl-[acp] => (3R)-3-Hydroxydodecanoyl-[acyl-carrier protein]. (3R)-3-Hydroxydodecanoyl-[acyl-carrier protein] + NADP+ <=> 3-Oxododecanoyl-[acp] + NADPH + H+ (R04964, EC 1.1.1.100). Catalysed by 3-oxoacyl-[acyl-carrier protein] reductase: fabG, I6J10_03660, I6J10_10395.
Step 19: (3R)-3-Hydroxydodecanoyl-[acyl-carrier protein] => trans-Dodec-2-enoyl-[acp]. (3R)-3-Hydroxydodecanoyl-[acyl-carrier protein] <=> trans-Dodec-2-enoyl-[acp] + H2O (R04965, EC 4.2.1.59). Catalysed by 3-hydroxyacyl-[acyl-carrier-protein] dehydratase: fabZ.
Step 20: trans-Dodec-2-enoyl-[acp] => Dodecanoyl-[acyl-carrier protein]. Dodecanoyl-[acyl-carrier protein] + NAD+ <=> trans-Dodec-2-enoyl-[acp] + NADH + H+ (R04724, EC 1.3.1.9). Catalysed by enoyl-[acyl-carrier protein] reductase I: fabI. Alternatively: Dodecanoyl-[acyl-carrier protein] + NADP+ <=> trans-Dodec-2-enoyl-[acp] + NADPH + H+ (R04725, EC 1.3.1.10). Catalysed by enoyl-[acyl-carrier protein] reductase I: fabI.
Step 21: Dodecanoyl-[acyl-carrier protein] + Malonyl-[acyl-carrier protein] => 3-Oxotetradecanoyl-[acp]. Dodecanoyl-[acyl-carrier protein] + Malonyl-[acyl-carrier protein] <=> 3-Oxotetradecanoyl-[acp] + CO2 + Acyl-carrier protein (R04726, EC 2.3.1.179). Catalysed by 3-oxoacyl-[acyl-carrier-protein] synthase II: fabF.
Step 22: 3-Oxotetradecanoyl-[acp] => (3R)-3-Hydroxytetradecanoyl-[acyl-carrier protein]. (3R)-3-Hydroxytetradecanoyl-[acyl-carrier protein] + NADP+ <=> 3-Oxotetradecanoyl-[acp] + NADPH + H+ (R04566, EC 1.1.1.100). Catalysed by 3-oxoacyl-[acyl-carrier protein] reductase: fabG, I6J10_03660, I6J10_10395.
Step 23: (3R)-3-Hydroxytetradecanoyl-[acyl-carrier protein] => trans-Tetradec-2-enoyl-[acp]. (3R)-3-Hydroxytetradecanoyl-[acyl-carrier protein] <=> trans-Tetradec-2-enoyl-[acp] + H2O (R04568, EC 4.2.1.59). Catalysed by 3-hydroxyacyl-[acyl-carrier-protein] dehydratase: fabZ.
Step 24: trans-Tetradec-2-enoyl-[acp] => Tetradecanoyl-[acp]. Tetradecanoyl-[acp] + NAD+ <=> trans-Tetradec-2-enoyl-[acp] + NADH + H+ (R04966, EC 1.3.1.9). Catalysed by enoyl-[acyl-carrier protein] reductase I: fabI. Alternatively: Tetradecanoyl-[acp] + NADP+ <=> trans-Tetradec-2-enoyl-[acp] + NADPH + H+ (R04967, EC 1.3.1.10). Catalysed by enoyl-[acyl-carrier protein] reductase I: fabI.
Step 25: Tetradecanoyl-[acp] + Malonyl-[acyl-carrier protein] => 3-Oxohexadecanoyl-[acp]. Tetradecanoyl-[acp] + Malonyl-[acyl-carrier protein] <=> 3-Oxohexadecanoyl-[acp] + CO2 + Acyl-carrier protein (R04968, EC 2.3.1.179). Catalysed by 3-oxoacyl-[acyl-carrier-protein] synthase II: fabF.
Step 26: 3-Oxohexadecanoyl-[acp] => (3R)-3-Hydroxypalmitoyl-[acyl-carrier protein]. (3R)-3-Hydroxypalmitoyl-[acyl-carrier protein] + NADP+ <=> 3-Oxohexadecanoyl-[acp] + NADPH + H+ (R04543, EC 1.1.1.100). Catalysed by 3-oxoacyl-[acyl-carrier protein] reductase: fabG, I6J10_03660, I6J10_10395.
Step 27: (3R)-3-Hydroxypalmitoyl-[acyl-carrier protein] => trans-Hexadec-2-enoyl-[acp]. (3R)-3-Hydroxypalmitoyl-[acyl-carrier protein] <=> trans-Hexadec-2-enoyl-[acp] + H2O (R04544, EC 4.2.1.59). Catalysed by 3-hydroxyacyl-[acyl-carrier-protein] dehydratase: fabZ.
Step 28: trans-Hexadec-2-enoyl-[acp] => Hexadecanoyl-[acp]. Hexadecanoyl-[acp] + NAD+ <=> trans-Hexadec-2-enoyl-[acp] + NADH + H+ (R04969, EC 1.3.1.9). Catalysed by enoyl-[acyl-carrier protein] reductase I: fabI. Alternatively: Hexadecanoyl-[acp] + NADP+ <=> trans-Hexadec-2-enoyl-[acp] + NADPH + H+ (R04970, EC 1.3.1.10). Catalysed by enoyl-[acyl-carrier protein] reductase I: fabI.

Fatty acid biosynthesis, initiation (module M00082, complete in this genome):
Step 1: Acetyl-CoA => Malonyl-CoA. ATP + Acetyl-CoA + HCO3- <=> ADP + Orthophosphate + Malonyl-CoA (R00742, EC 6.4.1.2). Catalysed by acetyl-CoA carboxylase, biotin carboxylase subunit: accC (I6J10_05080), accC (I6J10_05520); acetyl-CoA carboxylase carboxyl transferase subunit alpha: I6J10_05985; acetyl-CoA carboxylase carboxyl transferase subunit beta: I6J10_05990; acetyl-CoA carboxylase biotin carboxyl carrier protein: accB (I6J10_05085), I6J10_05525.
Step 2: Malonyl-CoA => Malonyl-[acyl-carrier protein]. Malonyl-CoA + Acyl-carrier protein <=> CoA + Malonyl-[acyl-carrier protein] (R01626, EC 2.3.1.39). Catalysed by [acyl-carrier-protein] S-malonyltransferase: fabD (I6J10_03310).
Step 3: From the substrate of step 1: Acetyl-CoA => Acetyl-[acyl-carrier protein]. Reaction R01624. No gene is listed for this step.
Step 4: Acetyl-[acyl-carrier protein] + Malonyl-[acyl-carrier protein] => Acetoacetyl-[acp]. Reaction R04355 (fabF), as in step 1 of module M00083.
- Alternative to steps 3-4: Acetyl-CoA + Malonyl-[acyl-carrier protein] => Acetoacetyl-[acp]. Acetyl-CoA + Malonyl-[acyl-carrier protein] <=> Acetoacetyl-[acp] + CoA + CO2 (R10707, EC 2.3.1.180). Catalysed by 3-oxoacyl-[acyl-carrier-protein] synthase III: I6J10_01390, I6J10_01970.

beta-Oxidation (module M00087, partly present):
Step 1: Palmitoyl-CoA => trans-Hexadec-2-enoyl-CoA. Reaction R01279. No gene is listed for this step.
Step 2: trans-Hexadec-2-enoyl-CoA <=> (S)-3-Hydroxyhexadecanoyl-CoA. (S)-3-Hydroxyhexadecanoyl-CoA <=> trans-Hexadec-2-enoyl-CoA + H2O (R04738, EC 4.2.1.17). Catalysed by enoyl-CoA hydratase: I6J10_02900.
Step 3: (S)-3-Hydroxyhexadecanoyl-CoA <=> 3-Oxopalmitoyl-CoA. (S)-3-Hydroxyhexadecanoyl-CoA + NAD+ <=> 3-Oxopalmitoyl-CoA + NADH + H+ (R04737, EC 1.1.1.35). Catalysed by 3-hydroxyacyl-CoA dehydrogenase: I6J10_10335.
Step 4: 3-Oxopalmitoyl-CoA <=> Tetradecanoyl-CoA + Acetyl-CoA. Tetradecanoyl-CoA + Acetyl-CoA <=> CoA + 3-Oxopalmitoyl-CoA (R03991, EC 2.3.1.16). Catalysed by acetyl-CoA acyltransferase: I6J10_10330.
Step 5: Tetradecanoyl-CoA => trans-Tetradec-2-enoyl-CoA. Reaction R03990. No gene is listed for this step.
Step 6: trans-Tetradec-2-enoyl-CoA <=> (S)-3-Hydroxytetradecanoyl-CoA. (S)-3-Hydroxytetradecanoyl-CoA <=> trans-Tetradec-2-enoyl-CoA + H2O (R04740, EC 4.2.1.17). Catalysed by enoyl-CoA hydratase: I6J10_02900.
Step 7: (S)-3-Hydroxytetradecanoyl-CoA <=> 3-Oxotetradecanoyl-CoA. (S)-3-Hydroxytetradecanoyl-CoA + NAD+ <=> 3-Oxotetradecanoyl-CoA + NADH (R04739, EC 1.1.1.35). Catalysed by 3-hydroxyacyl-CoA dehydrogenase: I6J10_10335.
Step 8: 3-Oxotetradecanoyl-CoA <=> Lauroyl-CoA + Acetyl-CoA. Lauroyl-CoA + Acetyl-CoA <=> CoA + 3-Oxotetradecanoyl-CoA (R03858, EC 2.3.1.16). Catalysed by acetyl-CoA acyltransferase: I6J10_10330.
Step 9: Lauroyl-CoA => 2-trans-Dodecenoyl-CoA. Reaction R03857. No gene is listed for this step.
Step 10: 2-trans-Dodecenoyl-CoA <=> (S)-3-Hydroxydodecanoyl-CoA. (S)-3-Hydroxydodecanoyl-CoA <=> 2-trans-Dodecenoyl-CoA + H2O (R04170, EC 4.2.1.17). Catalysed by enoyl-CoA hydratase: I6J10_02900.
Step 11: (S)-3-Hydroxydodecanoyl-CoA <=> 3-Oxododecanoyl-CoA. (S)-3-Hydroxydodecanoyl-CoA + NAD+ <=> 3-Oxododecanoyl-CoA + NADH + H+ (R04741, EC 1.1.1.35). Catalysed by 3-hydroxyacyl-CoA dehydrogenase: I6J10_10335.
Step 12: 3-Oxododecanoyl-CoA <=> Decanoyl-CoA + Acetyl-CoA. Decanoyl-CoA + Acetyl-CoA <=> CoA + 3-Oxododecanoyl-CoA (R04742, EC 2.3.1.16). Catalysed by acetyl-CoA acyltransferase: I6J10_10330.
Step 13: Decanoyl-CoA => trans-Dec-2-enoyl-CoA. Reaction R04754. No gene is listed for this step.
Step 14: trans-Dec-2-enoyl-CoA <=> (S)-Hydroxydecanoyl-CoA. (S)-Hydroxydecanoyl-CoA <=> trans-Dec-2-enoyl-CoA + H2O (R04744, EC 4.2.1.17). Catalysed by enoyl-CoA hydratase: I6J10_02900.
Step 15: (S)-Hydroxydecanoyl-CoA <=> 3-Oxodecanoyl-CoA. (S)-Hydroxydecanoyl-CoA + NAD+ <=> 3-Oxodecanoyl-CoA + NADH + H+ (R04743, EC 1.1.1.35). Catalysed by 3-hydroxyacyl-CoA dehydrogenase: I6J10_10335.
Step 16: 3-Oxodecanoyl-CoA <=> Octanoyl-CoA + Acetyl-CoA. Octanoyl-CoA + Acetyl-CoA <=> CoA + 3-Oxodecanoyl-CoA (R03778, EC 2.3.1.16). Catalysed by acetyl-CoA acyltransferase: I6J10_10330.
Step 17: Octanoyl-CoA => trans-Oct-2-enoyl-CoA. Reaction R03777. No gene is listed for this step.
Step 18: trans-Oct-2-enoyl-CoA <=> (S)-3-Hydroxyoctanoyl-CoA. (S)-3-Hydroxyoctanoyl-CoA <=> trans-Oct-2-enoyl-CoA + H2O (R04746, EC 4.2.1.17). Catalysed by enoyl-CoA hydratase: I6J10_02900.
Step 19: (S)-3-Hydroxyoctanoyl-CoA <=> 3-Oxooctanoyl-CoA. (S)-3-Hydroxyoctanoyl-CoA + NAD+ <=> 3-Oxooctanoyl-CoA + NADH + H+ (R04745, EC 1.1.1.35). Catalysed by 3-hydroxyacyl-CoA dehydrogenase: I6J10_10335.
Step 20: 3-Oxooctanoyl-CoA <=> Hexanoyl-CoA + Acetyl-CoA. Hexanoyl-CoA + Acetyl-CoA <=> CoA + 3-Oxooctanoyl-CoA (R04747, EC 2.3.1.16). Catalysed by acetyl-CoA acyltransferase: I6J10_10330.
Step 21: Hexanoyl-CoA => trans-Hex-2-enoyl-CoA. Reaction R04751. No gene is listed for this step.
Step 22: trans-Hex-2-enoyl-CoA <=> (S)-Hydroxyhexanoyl-CoA. Reaction R04749. No gene is listed for this step.
Step 23: (S)-Hydroxyhexanoyl-CoA <=> 3-Oxohexanoyl-CoA. (S)-Hydroxyhexanoyl-CoA + NAD+ <=> 3-Oxohexanoyl-CoA + NADH + H+ (R04748, EC 1.1.1.35). Catalysed by 3-hydroxyacyl-CoA dehydrogenase: I6J10_10335.
Step 24: 3-Oxohexanoyl-CoA <=> Butanoyl-CoA + Acetyl-CoA. Acetyl-CoA + Butanoyl-CoA <=> CoA + 3-Oxohexanoyl-CoA (R01177, EC 2.3.1.16, 2.3.1.9). Catalysed by acetyl-CoA C-acetyltransferase: I6J10_02300, I6J10_10570; acetyl-CoA acyltransferase: I6J10_10330.
Step 25: Butanoyl-CoA <=> Crotonoyl-CoA. Reaction R01175. No gene is listed for this step.
Step 26: Crotonoyl-CoA <=> (S)-3-Hydroxybutanoyl-CoA. (S)-3-Hydroxybutanoyl-CoA <=> Crotonoyl-CoA + H2O (R03026, EC 4.2.1.17). Catalysed by enoyl-CoA hydratase: I6J10_02900.
Step 27: (S)-3-Hydroxybutanoyl-CoA <=> Acetoacetyl-CoA. (S)-3-Hydroxybutanoyl-CoA + NAD+ <=> Acetoacetyl-CoA + NADH + H+ (R01975, EC 1.1.1.35). Catalysed by 3-hydroxyacyl-CoA dehydrogenase: I6J10_10335.
Step 28: Acetoacetyl-CoA <=> Acetyl-CoA. 2 Acetyl-CoA <=> CoA + Acetoacetyl-CoA (R00238, EC 2.3.1.16, 2.3.1.9). Catalysed by acetyl-CoA C-acetyltransferase: I6J10_02300, I6J10_10570; acetyl-CoA acyltransferase: I6J10_10330.

Further reactions:
- Hexadecanoic acid => Palmitoyl-CoA. ATP + Hexadecanoic acid + CoA <=> AMP + Palmitoyl-CoA + Diphosphate (R01280, EC 6.2.1.3). Catalysed by long-chain-fatty-acid---CoA ligase: I6J10_02295, I6J10_10345.
- Hexadecanoyl-[acp] => 3-Oxostearoyl-[acp]. Hexadecanoyl-[acp] + Malonyl-[acyl-carrier protein] <=> 3-Oxostearoyl-[acp] + Acyl-carrier protein + CO2 (R07762, EC 2.3.1.179). Catalysed by 3-oxoacyl-[acyl-carrier-protein] synthase II: fabF.
- 3-Oxostearoyl-[acp] => (3R)-3-Hydroxyoctadecanoyl-[acyl-carrier protein]. 3-Oxostearoyl-[acp] + NADPH + H+ <=> (3R)-3-Hydroxyoctadecanoyl-[acyl-carrier protein] + NADP+ (R07763, EC 1.1.1.100). Catalysed by 3-oxoacyl-[acyl-carrier protein] reductase: fabG, I6J10_03660, I6J10_10395.
- (3R)-3-Hydroxyoctadecanoyl-[acyl-carrier protein] => (2E)-Octadecenoyl-[acp]. (3R)-3-Hydroxyoctadecanoyl-[acyl-carrier protein] <=> (2E)-Octadecenoyl-[acp] + H2O (R07764, EC 2.3.1.-, 4.2.1.-). Catalysed by 3-hydroxyacyl-[acyl-carrier-protein] dehydratase: fabZ.
- (2E)-Octadecenoyl-[acp] => Octadecanoyl-[acyl-carrier protein]. (2E)-Octadecenoyl-[acp] + NADH + H+ <=> Octadecanoyl-[acyl-carrier protein] + NAD+ (R07765, EC 1.3.1.9). Catalysed by enoyl-[acyl-carrier protein] reductase I: fabI.

Modules complete in this genome:
- beta-Oxidation, acyl-CoA synthesis (M00086)
- Fatty acid biosynthesis, initiation (M00082)
- Fatty acid biosynthesis, elongation (M00083)
